A KEGG organism pathway
Organism: Acetobacter pasteurianus IFO 3283-01-42C (Prokaryotes > Bacteria > Alphaproteobacteria > Acetobacter)
Derived from the reference map by orthology, which does not show that the pathway is active here.

[Reaction sequence 1]
Step 1: Pyruvate => (S)-2-Acetolactate. (S)-2-Acetolactate + CO2 <=> 2 Pyruvate (R00226, EC 2.2.1.6). Catalysed by acetolactate synthase I/II/III large subunit: APA42C_03810, APA42C_19270; acetolactate synthase I/III small subunit: APA42C_19260.
Step 2: (S)-2-Acetolactate <=> 3-Hydroxy-3-methyl-2-oxobutanoic acid (R05071, EC 1.1.1.86). Catalysed by ketol-acid reductoisomerase: APA42C_19250.
Step 3: 3-Hydroxy-3-methyl-2-oxobutanoic acid <=> (R)-2,3-Dihydroxy-3-methylbutanoate. (R)-2,3-Dihydroxy-3-methylbutanoate + NADP+ <=> 3-Hydroxy-3-methyl-2-oxobutanoic acid + NADPH + H+ (R04440, EC 1.1.1.86). Catalysed by ketol-acid reductoisomerase: APA42C_19250.
  Alternative to steps 2-3: (S)-2-Acetolactate => (R)-2,3-Dihydroxy-3-methylbutanoate. (R)-2,3-Dihydroxy-3-methylbutanoate + NADP+ <=> (S)-2-Acetolactate + NADPH + H+ (R04439, EC 1.1.1.86). Catalysed by ketol-acid reductoisomerase: APA42C_19250.
Step 4: (R)-2,3-Dihydroxy-3-methylbutanoate => 3-Methyl-2-oxobutanoic acid. (R)-2,3-Dihydroxy-3-methylbutanoate <=> 3-Methyl-2-oxobutanoic acid + H2O (R04441, EC 4.2.1.9). Catalysed by dihydroxy-acid dehydratase: APA42C_24800.
Step 5: 3-Methyl-2-oxobutanoic acid => L-Valine. L-Valine + 2-Oxoglutarate <=> 3-Methyl-2-oxobutanoic acid + L-Glutamate (R01214, EC 2.6.1.42). Catalysed by branched-chain amino acid aminotransferase: APA42C_19460, APA42C_21420.
Step 6: New starting compound: 2-Oxobutanoate => (S)-2-Aceto-2-hydroxybutanoate. Pyruvate + 2-Oxobutanoate <=> (S)-2-Aceto-2-hydroxybutanoate + CO2 (R08648, EC 2.2.1.6). Catalysed by acetolactate synthase I/II/III large subunit: APA42C_03810, APA42C_19270; acetolactate synthase I/III small subunit: APA42C_19260.
Step 7: (S)-2-Aceto-2-hydroxybutanoate <=> (R)-3-Hydroxy-3-methyl-2-oxopentanoate (R05069, EC 1.1.1.86). Catalysed by ketol-acid reductoisomerase: APA42C_19250.
Step 8: (R)-3-Hydroxy-3-methyl-2-oxopentanoate <=> (R)-2,3-Dihydroxy-3-methylpentanoate. (R)-2,3-Dihydroxy-3-methylpentanoate + NADP+ <=> (R)-3-Hydroxy-3-methyl-2-oxopentanoate + NADPH + H+ (R05068, EC 1.1.1.86). Catalysed by ketol-acid reductoisomerase: APA42C_19250.
Step 9: (R)-2,3-Dihydroxy-3-methylpentanoate => (S)-3-Methyl-2-oxopentanoic acid. (R)-2,3-Dihydroxy-3-methylpentanoate <=> (S)-3-Methyl-2-oxopentanoic acid + H2O (R05070, EC 4.2.1.9). Catalysed by dihydroxy-acid dehydratase: APA42C_24800.
Step 10: (S)-3-Methyl-2-oxopentanoic acid => L-Isoleucine. L-Isoleucine + 2-Oxoglutarate <=> (S)-3-Methyl-2-oxopentanoic acid + L-Glutamate (R02199, EC 2.6.1.42). Catalysed by branched-chain amino acid aminotransferase: APA42C_19460, APA42C_21420.

[Reaction sequence 2]
Step 1: 3-Methyl-2-oxobutanoic acid + Acetyl-CoA => alpha-Isopropylmalate. alpha-Isopropylmalate + CoA <=> Acetyl-CoA + 3-Methyl-2-oxobutanoic acid + H2O (R01213, EC 2.3.3.13). Catalysed by 2-isopropylmalate synthase: APA42C_00770.
Step 2: alpha-Isopropylmalate <=> (2R,3S)-3-Isopropylmalate. alpha-Isopropylmalate <=> 2-Isopropylmaleate + H2O (R03968, EC 4.2.1.33). Catalysed by 3-isopropylmalate/(R)-2-methylmalate dehydratase large subunit: APA42C_17130; 3-isopropylmalate/(R)-2-methylmalate dehydratase small subunit: APA42C_17120. Then: (2R,3S)-3-Isopropylmalate <=> 2-Isopropylmaleate + H2O (R04001, EC 4.2.1.33). Catalysed by 3-isopropylmalate/(R)-2-methylmalate dehydratase large subunit: APA42C_17130; 3-isopropylmalate/(R)-2-methylmalate dehydratase small subunit: APA42C_17120.
Step 3: (2R,3S)-3-Isopropylmalate => 4-Methyl-2-oxopentanoate. (2R,3S)-3-Isopropylmalate + NAD+ <=> (2S)-2-Isopropyl-3-oxosuccinate + NADH + H+ (R04426, EC 1.1.1.85). Catalysed by 3-isopropylmalate dehydrogenase: APA42C_17110. Then: 4-Methyl-2-oxopentanoate + CO2 <=> (2S)-2-Isopropyl-3-oxosuccinate (R01652). Non-enzymatic.

[Reaction sequence 3 (genes listed for only part of it)]
Step 1: Pyruvate => (R)-2-Methylmalate. Reaction R07399. No gene is listed for this step.
Step 2: (R)-2-Methylmalate => 2-Methylmaleate. (R)-2-Methylmalate <=> 2-Methylmaleate + H2O (R03896, EC 4.2.1.35). Catalysed by 3-isopropylmalate/(R)-2-methylmalate dehydratase large subunit: APA42C_17130; 3-isopropylmalate/(R)-2-methylmalate dehydratase small subunit: APA42C_17120.
Step 3: 2-Methylmaleate => D-erythro-3-Methylmalate. 2-Methylmaleate + H2O <=> D-erythro-3-Methylmalate (R03898, EC 4.2.1.35). Catalysed by 3-isopropylmalate/(R)-2-methylmalate dehydratase large subunit: APA42C_17130; 3-isopropylmalate/(R)-2-methylmalate dehydratase small subunit: APA42C_17120.
Step 4: D-erythro-3-Methylmalate => 2-Oxobutanoate. 2-Oxobutanoate + CO2 + NADH + H+ <=> D-erythro-3-Methylmalate + NAD+ (R00994, EC 1.1.1.85). Catalysed by 3-isopropylmalate dehydrogenase: APA42C_17110.

[Further reactions]
  L-Threonine => 2-Oxobutanoate. L-Threonine <=> 2-Oxobutanoate + Ammonia (R00996, EC 4.3.1.19). Catalysed by threonine dehydratase: APA42C_09850.
  L-Leucine <=> 4-Methyl-2-oxopentanoate. L-Leucine + 2-Oxoglutarate <=> 4-Methyl-2-oxopentanoate + L-Glutamate (R01090, EC 2.6.1.42). Catalysed by branched-chain amino acid aminotransferase: APA42C_19460, APA42C_21420.

The pathway described above: Valine, leucine and isoleucine biosynthesis - Acetobacter pasteurianus IFO 3283-01-42C
KEGG pathway apw00290
Class: Metabolism > Amino acid metabolism

[Modules complete in this genome]
  Valine/isoleucine biosynthesis, pyruvate => valine / 2-oxobutanoate => isoleucine (M00019)
  Isoleucine biosynthesis, threonine => 2-oxobutanoate => isoleucine (M00570)
  Leucine biosynthesis, 2-oxoisovalerate => 2-oxoisocaproate (M00432)
